KBase model GCF_000012985.1: Oxidative Phosphorylation
Organism: Hahella chejuensis KCTC 2396
11 reactions and 25 genes.
The model file names no subsystems; reactions are grouped by the subsystem or pathway that their identifiers have in BiGG, VMH, KEGG or MetaCyc, so a group may be only a fragment of its pathway.

- 2 H+ [cytosol] + H2 [cytosol] + Ubiquinone-8 [cytosol] => 2 H+ [extracellular space] + Ubiquinol-8 [cytosol]. hydrogenase (ubiquinone-8: 2 protons) (EC 1.18.99.1), encoded by HCH_RS31305 and HCH_RS03140.
- FADH2 + Ubiquinone-8 => FAD + H+ + Ubiquinol-8 in the cytosol. succinate dehyrdogenase, encoded by (HCH_RS21290 and HCH_RS21295) or HCH_RS21305 or HCH_RS21300.
- NADH + H+ + 2-Demethylmenaquinone 8 => NAD + 2-Demethylmenaquinol 8 in the cytosol. quinone reductase (EC 1.6.5.2, 1.6.5.3), encoded by HCH_RS29900.
- NADH [cytosol] + NADP [cytosol] + 2 H+ [extracellular space] <=> NAD [cytosol] + NADPH [cytosol] + 2 H+ [cytosol]. NAD(P) transhydrogenase (EC 1.6.1.1), encoded by (HCH_RS13705 and HCH_RS13710) or (HCH_RS12180 and HCH_RS09290).
- L-Lactate + Ubiquinone-8 => Pyruvate + Ubiquinol-8 in the cytosol. lactate oxidation (EC 1.1.2.3), encoded by HCH_RS07600.
- 2 H+ [cytosol] + Nitrate [cytosol] + Ubiquinol-8 [cytosol] => H2O [cytosol] + 2 H+ [extracellular space] + Nitrite [cytosol] + Ubiquinone-8 [cytosol]. Nitrate reductase (Ubiquinol-8) (EC 1.7.99.4), encoded by HCH_RS26105 or (HCH_RS17895 and HCH_RS17890 and HCH_RS17900 and HCH_RS17905) or HCH_RS15105 or (HCH_RS15115 and HCH_RS15110).
- 2 H+ [cytosol] + Nitrate [cytosol] + Menaquinol 8 [cytosol] <=> H2O [cytosol] + 2 H+ [extracellular space] + Nitrite [cytosol] + Menaquinone 8 [cytosol]. Nitrate reductase (Menaquinol-8), encoded by HCH_RS26095 or HCH_RS26105 or (HCH_RS17895 and HCH_RS17890 and HCH_RS17900 and HCH_RS17905) or HCH_RS15105.
- NADH + H+ + Menaquinone 8 => NAD + Menaquinol 8 in the cytosol. NADH dehydrogenase (menaquinone-8 & 0 protons) (EC 1.6.5.3), encoded by HCH_RS29900.
- 0.5 O2 [cytosol] + 2 H+ [cytosol] + Menaquinol 8 [cytosol] => H2O [cytosol] + 2 H+ [extracellular space] + Menaquinone 8 [cytosol]. cytochrome oxidase bd (menaquinol-8: 2 protons), encoded by HCH_RS26485 or HCH_RS03140 or HCH_RS26490 or HCH_RS03135 or HCH_RS21305.
- Glycerol-3-phosphate + Menaquinone 8 => Glycerone-phosphate + Menaquinol 8 in the cytosol. glycerol-3-phosphate dehydrogenase (menaquinone-8) (EC 1.1.99.5), encoded by HCH_RS18705.
- L-Lactate + Menaquinone 8 => Pyruvate + Menaquinol 8 in the cytosol. L-Lactate dehydrogenase (menaquinone) (EC 1.1.2.3), encoded by HCH_RS07600.

Genes: HCH_RS31305, HCH_RS03140, HCH_RS21290, HCH_RS21295, HCH_RS21305, HCH_RS21300, HCH_RS29900, HCH_RS13705, HCH_RS13710, HCH_RS12180, HCH_RS09290, HCH_RS07600, HCH_RS18705, HCH_RS26095, HCH_RS26105, HCH_RS17895, HCH_RS17890, HCH_RS17900, HCH_RS17905, HCH_RS15105, HCH_RS15115, HCH_RS15110, HCH_RS26485, HCH_RS26490, HCH_RS03135